Pathway: Riboflavin metabolism - Corynebacterium pseudotuberculosis I19
KEGG pathway cpx00740
Organism: Corynebacterium pseudotuberculosis I19 (Prokaryotes > Bacteria > Actinomycetota > Corynebacterium)
Projected from a reference pathway through KEGG orthologs, so not all of it need apply to this organism.
Class: Metabolism > Metabolism of cofactors and vitamins

[Riboflavin biosynthesis, plants and bacteria, GTP => riboflavin/FMN/FAD (module M00125, partly present)]
1. GTP => 2,5-Diamino-6-(5-phospho-D-ribosylamino)pyrimidin-4(3H)-one. GTP + 4 H2O <=> Formate + 2,5-Diamino-6-(5-phospho-D-ribosylamino)pyrimidin-4(3H)-one + 2 Orthophosphate (R00425, EC 3.5.4.25). Catalysed by 3,4-dihydroxy 2-butanone 4-phosphate synthase / GTP cyclohydrolase II: CPI19_05895.
2. 2,5-Diamino-6-(5-phospho-D-ribosylamino)pyrimidin-4(3H)-one => 5-Amino-6-(5'-phosphoribosylamino)uracil. 2,5-Diamino-6-(5-phospho-D-ribosylamino)pyrimidin-4(3H)-one + H2O <=> 5-Amino-6-(5'-phosphoribosylamino)uracil + Ammonia (R03459, EC 3.5.4.26). Catalysed by diaminohydroxyphosphoribosylaminopyrimidine deaminase / 5-amino-6-(5-phosphoribosylamino)uracil reductase: ribD (CPI19_05885).
3. 5-Amino-6-(5'-phosphoribosylamino)uracil => 5-Amino-6-(5'-phospho-D-ribitylamino)uracil. 5-Amino-6-(5'-phospho-D-ribitylamino)uracil + NADP+ <=> 5-Amino-6-(5'-phosphoribosylamino)uracil + NADPH + H+ (R03458, EC 1.1.1.193). Catalysed by diaminohydroxyphosphoribosylaminopyrimidine deaminase / 5-amino-6-(5-phosphoribosylamino)uracil reductase: ribD.
4. 5-Amino-6-(5'-phospho-D-ribitylamino)uracil => 5-Amino-6-(1-D-ribitylamino)uracil. Reaction R07280. No gene is listed for this step.
5. New starting compound: D-Ribulose 5-phosphate => L-3,4-Dihydroxybutan-2-one 4-phosphate. D-Ribulose 5-phosphate <=> L-3,4-Dihydroxybutan-2-one 4-phosphate + Formate (R07281, EC 4.1.99.12). Catalysed by 3,4-dihydroxy 2-butanone 4-phosphate synthase / GTP cyclohydrolase II: CPI19_05895.
6. 5-Amino-6-(1-D-ribitylamino)uracil + L-3,4-Dihydroxybutan-2-one 4-phosphate => 6,7-Dimethyl-8-(D-ribityl)lumazine. 5-Amino-6-(1-D-ribitylamino)uracil + L-3,4-Dihydroxybutan-2-one 4-phosphate <=> 6,7-Dimethyl-8-(D-ribityl)lumazine + 2 H2O + Orthophosphate (R04457, EC 2.5.1.78). Catalysed by 6,7-dimethyl-8-ribityllumazine synthase: CPI19_05900.
7. 6,7-Dimethyl-8-(D-ribityl)lumazine => Riboflavin. 2 6,7-Dimethyl-8-(D-ribityl)lumazine <=> Riboflavin + 5-Amino-6-(1-D-ribitylamino)uracil (R00066, EC 2.5.1.9). Catalysed by riboflavin synthase: CPI19_05890.
8. Riboflavin => FMN. ATP + Riboflavin <=> ADP + FMN (R00549, EC 2.7.1.26). Catalysed by riboflavin kinase / FMN adenylyltransferase: CPI19_05095.
9. FMN => FAD. ATP + FMN <=> Diphosphate + FAD (R00161, EC 2.7.7.2). Catalysed by riboflavin kinase / FMN adenylyltransferase: CPI19_05095.

[Further reactions]
FMN => Reduced FMN. Reduced FMN + NADP+ <=> FMN + NADPH + H+ (R05706, EC 1.5.1.38). Catalysed by FMN reductase: CPI19_05260, CPI19_05680.
